AGORA 1.03 Fusobacterium nucleatum subsp. vincentii 4_1_13: Biotin metabolism
Organism: Fusobacterium nucleatum subsp. vincentii 4_1_13
17 reactions and 7 genes.

- L-alanine + H+ + Pimeloyl-CoA ⇌ 8-Amino-7-oxononanoate + CO2 + CoA in the cytosol. 8-amino-7-oxononanoate synthase (EC 2.3.1.47), encoded by 469606.3.peg.1263.
- 8-Amino-7-oxononanoate + S-Adenosyl-L-methionine ⇌ S-Adenosyl-4-methylthio-2-oxobutanoate + 7,8-Diaminononanoate in the cytosol. adenosylmethionine-8-amino-7-oxononanoate transaminase (EC 2.6.1.62), encoded by 469606.3.peg.1408.
- ATP + CO2 + 7,8-Diaminononanoate → ADP + Dethiobiotin + 3 H+ + phosphate in the cytosol. dethiobiotin synthase (EC 6.3.3.3), encoded by 469606.3.peg.1407.
- S-Adenosyl-L-methionine + Dethiobiotin + Sulfur → Biotin + 5-Deoxyadenosine + H+ + L-methionine in the cytosol. Biotin synthase (EC 2.8.1.6), encoded by 469606.3.peg.1406.
- L-alanine + H+ + Pimeloyl-ACP ⇌ 8-Amino-7-oxononanoate + acyl carrier protein + CO2 in the cytosol. 8-amino-7-oxononanoate synthase (pimeloyl-ACP) (EC 2.3.1.47), encoded by 469606.3.peg.1263.
- Biotinyl-5-AMP + Diphosphate → ATP + Biotin + H+ in the cytosol. biotin-[acetyl-CoA-carboxylase] ligase, irreversible, encoded by 469606.3.peg.1665.
- Holocarboxylase (biotin covalent bound to Lys residue of apoC) + ATP + Bicarbonate → ADP + Carboxybiotin-carboxyl-carrier protein + H+ + phosphate in the cytosol. biotin-carboxyl-carrier-protein:carbon-dioxide ligase (ADP-forming), encoded by 469606.3.peg.1665.
- S-Adenosyl-L-methionine + Malonyl-CoA → S-Adenosyl-L-homocysteine + Malonyl-CoA methyl ester in the cytosol. Malonyl-CoA methyltransferase BioC, no gene assigned.
- H+ + Malonyl-[acyl-carrier protein] + Malonyl-CoA methyl ester → 3-ketoglutaryl-ACP methyl ester + CO2 + CoA in the cytosol. Malonyl-CoA condensation catalyzed by FabH, encoded by 469606.3.peg.1265.
- 3-ketoglutaryl-ACP methyl ester + H+ + NADPH → 3-hydroxyglutaryl-ACP methyl ester + NADP+ in the cytosol. 3-ketoacyl-ACP-reductase (FabG), encoded by 469606.3.peg.1265.
- 3-hydroxyglutaryl-ACP methyl ester → Enoylglutaryl-ACP methyl ester + H2O in the cytosol. 3-hydroxyacyl-ACP-dehydratase (FabZ), encoded by 469606.3.peg.1265.
- Enoylglutaryl-ACP methyl ester + H+ + NADPH → Glutaryl-ACP methyl ester + NADP+ in the cytosol. Enoyl-ACP-reductase (FabI), encoded by 469606.3.peg.1265.
- Glutaryl-ACP methyl ester + H+ + Malonyl-[acyl-carrier protein] → 3-ketopimeloyl-ACP methyl ester + acyl carrier protein + CO2 in the cytosol. Glutaryl-ACP condensation catalyzed by FabB or FabF, encoded by 469606.3.peg.1265.
- 3-ketopimeloyl-ACP methyl ester + H+ + NADPH → 3-hydroxypimeloyl-ACP methyl ester + NADP+ in the cytosol. 3-ketoacyl-ACP-reductase (FabG), encoded by 469606.3.peg.1265.
- 3-hydroxypimeloyl-ACP methyl ester → Enoylpimeloyl-ACP methyl ester + H2O in the cytosol. 3-hydroxyacyl-ACP-dehydratase (FabZ), encoded by 469606.3.peg.1265.
- Enoylpimeloyl-ACP methyl ester + H+ + NADPH → NADP+ + Pimeloyl-ACP methyl ester in the cytosol. Enoyl-ACP-reductase (FabI), encoded by 469606.3.peg.1265.
- H2O + Pimeloyl-ACP methyl ester → H+ + methanol + Pimeloyl-ACP in the cytosol. Cleavage of ester from pimeloyl-ACP methyl ester (BioH), encoded by 469606.3.peg.1264.

Genes: 469606.3.peg.1265, 469606.3.peg.1408, 469606.3.peg.1263, 469606.3.peg.1665, 469606.3.peg.1406, 469606.3.peg.1407, 469606.3.peg.1264